De Novo Triacylglycerol Biosynthesis TG(20:1(11Z)/14:0/18:3(9Z,12Z,15Z)) (SMP0022576, PW023451)

Organism: Homo sapiens
Category: Metabolite Pathway / Metabolic

Description
A triglyceride (TG, triacylglycerol, TAG, or triacylglyceride) is an ester derived from glycerol and three fatty acids. Triglycerides are the main constituents of body fat in humans and other animals, as well as vegetable fat. They are also present in the blood to enable the bidirectional transference of adipose fat and blood glucose from the liver, and are a major component of human skin oils. (Wikipedia) De novo biosynthesis of triglycerides is also known as the phosphatidic acid pathway, and it is mainly associated with the liver and adipose tissue. All membrane-localized enzymes are coloured dark green in the image. First, dihydroxyacetone phosphate (or glycerone phosphate) from glycolysis is used by the cytosolic enzyme glycerol-3-phosphate dehydrogenase [NAD(+)] to synthesize sn-glycerol 3-phosphate. Second, the mitochondrial outer membrane enzyme glycerol-3-phosphate acyltransferase esterifies an acyl-group to the sn-1 position of sn-glycerol 3-phosphate to form 1-acyl-sn-glycerol 3-phosphate (lysophosphatidic acid or LPA). The next three steps are localized to the endoplasmic reticulum membrane. The enzyme 1-acyl-sn-glycerol-3-phosphate acyltransferase converts LPA into phosphatidic acid (1,2-diacyl-sn-glycerol 3-phosphate) by esterifying an acyl-group to the sn-2 position of the glycerol backbone. Next, magnesium-dependent phosphatidate phosphatase catalyzes the conversion of phosphatidic acid into diacylglycerol. Last, the enzyme diacylglycerol O-acyltransferase synthesizes triacylglycerol from diacylglycerol and a fatty acyl-CoA.

Reactions and transport
1. NADH + Dihydroxyacetone phosphate + Hydrogen Ion => NAD + Glycerol 3-phosphate; enzyme: Glycerol-3-phosphate dehydrogenase [NAD(+)], cytoplasmic (GPD1)
2. Gondoyl-CoA + Glycerol 3-phosphate => Coenzyme A + LPA(20:1(11Z)/0:0); enzyme: Glycerol-3-phosphate acyltransferase 1, mitochondrial (GPAM)
3. LPA(20:1(11Z)/0:0) + Tetradecanoyl-CoA => Coenzyme A + PA(20:1(11Z)/14:0); enzyme: 1-acyl-sn-glycerol-3-phosphate acyltransferase alpha (AGPAT1)
4. Water + PA(20:1(11Z)/14:0) => DG(20:1(11Z)/14:0/0:0) + Phosphate; enzyme: Phosphatidate phosphatase LPIN1 (LPIN1)
5. alpha-Linolenoyl-CoA + DG(20:1(11Z)/14:0/0:0) => TG(20:1(11Z)/14:0/18:3(9Z,12Z,15Z)) + Coenzyme A; enzyme: Diacylglycerol O-acyltransferase 1 (DGAT1)

Linked pathways
Glycolysis via Dihydroxyacetone phosphate

Proteins
Glycerol-3-phosphate acyltransferase 1, mitochondrial (GPAM, Q9HCL2); Glycerol-3-phosphate dehydrogenase [NAD(+)], cytoplasmic (GPD1, P21695); 1-acyl-sn-glycerol-3-phosphate acyltransferase alpha (AGPAT1, Q99943); Diacylglycerol O-acyltransferase 1 (DGAT1, O75907); Phosphatidate phosphatase LPIN1 (LPIN1, Q14693)

Metabolites
Coenzyme A; DG(20:1(11Z)/14:0/0:0); Dihydroxyacetone phosphate; Glycerol 3-phosphate; Gondoyl-CoA; Hydrogen Ion; LPA(20:1(11Z)/0:0); NAD; NADH; PA(20:1(11Z)/14:0); Phosphate; TG(20:1(11Z)/14:0/18:3(9Z,12Z,15Z)); Tetradecanoyl-CoA; Water; alpha-Linolenoyl-CoA

References
PMID 18238778, PMID 21873652, PMID 16214399, PMID 8944226, PMID 24549054, PMID 7772607, PMID 14702039, PMID 17974005